One subsystem of EMBL GEMs Eubacterium pyruvativorans i6, a genome-scale metabolic model of Eubacterium pyruvativorans i6: 3 reactions and 1 gene.
The model file names no subsystems; reactions are grouped by the subsystem or pathway that their identifiers have in BiGG, VMH, KEGG or MetaCyc, so a group may be only a fragment of its pathway.

- Coenzyme A + 4 H+ + O-Succinylbenzoyl-CoA ⇌ Succinyl-CoA + Benzoyl-CoA in the cytosol. Benzoylsuccinyl-CoA thiolase, no gene assigned.
- 4 H+ + Succinyl-CoA + Benzoate ⇌ Succinate + Benzoyl-CoA in the cytosol. Succinyl:benzoate CoA transferase, encoded by BLQ24_RS00750.
- 4-Hydroxybenzoate + Succinyl-CoA ⇌ Succinate + 4 hydroxybenoyl CoA in the cytosol. Succinyl:4-hydroxybenzoate CoA transferase, encoded by BLQ24_RS00750.

Subsystem: Aromatic Compound degradation